One subsystem of AGORA2 Cutibacterium acnes HL046PA2, a genome-scale metabolic model of Cutibacterium acnes HL046PA2, version 2.01: 17 reactions and 24 genes.

- N,N-diacetylchitobiose + Water <=> 2 N-acetyl-D-glucosamine in the cytosol. Hexosaminidase (EC 3.2.1.52), encoded by HMPREF9593_RS10985 or HMPREF9593_RS03815 or HMPREF9593_RS10200 or WP_002519248.1.
- CDPglucose => CDP-4-dehydro-6-deoxy-D-glucose + Water in the cytosol. CDPglucose 4,6-hydro-lyase (EC 4.2.1.45), encoded by WP_032500277.1 or HMPREF9593_RS03810.
- UDP-glucosamine <=> UDP-galactosamine in the cytosol. UDPglucosamine 4-epimerase, encoded by HMPREF9593_RS02305.
- N-Acetyl-D-glucosamine 1-phosphate + proton + UTP => Diphosphate + UDP-N-acetyl-alpha-D-glucosamine(2-) in the cytosol. UDP-N-Acetylglucosamine Diphosphorylase (EC 2.7.7.23), encoded by 765095.3.1034_5_4.peg or 765095.3.2417_5_4.peg.
- UDP-N-acetyl-alpha-D-glucosamine(2-) <=> UDP-N-acetyl-D-mannosamine in the cytosol. UDP-N-acetylglucosamine 2-epimerase (EC 5.1.3.14), encoded by HMPREF9593_RS01890.
- UDP-N-acetyl-D-mannosamine + Undecaprenyl diphospho N-acetyl-glucosamine <=> N-Acetyl-beta-D-mannosaminyl-1,4-N-acetyl-D- glucosaminyldiphosphoundecaprenol + proton + UDP in the cytosol. beta-1,4-N-acetylmannosaminyltransferase (EC 2.4.1.187), no gene assigned.
- Water + UDP-N-acetyl-alpha-D-glucosamine(2-) <=> N-acetyl-D-mannosamine + proton + UDP in the cytosol. UDP-N-acetyl-D-glucosamine 2-epimerase (Hydrolysis) (EC 3.2.1.183, 5.1.3.14, 5.1.3.7), encoded by HMPREF9593_RS01890.
- N-acetyl-D-mannosamine + Water + Phosphoenolpyruvate => N-acetylneuraminate + hydrogenphosphate in the cytosol. N-acetylneuraminate synthase (EC 2.5.1.56, 4.1.3.19), encoded by WP_002516822.1.
- N-acetyl-D-mannosamine + ATP => N-acetyl-D-mannosamine 6-phosphate(2-) + ADP + proton in the cytosol. N-Acetyl-D-Mannosamine Kinase (EC 2.7.1.60), encoded by HMPREF9593_RS02220.
- N-acetyl-D-mannosamine 6-phosphate(2-) + Water + Phosphoenolpyruvate => N-Acetylneuraminate 9-phosphate + hydrogenphosphate in the cytosol. N-Acetylneuraminate 9-Phosphate Pyruvate-Lyase (Pyruvate-Phosphorylating) (EC 2.5.1.57), encoded by WP_002516822.1.
- N-acetyl-D-mannosamine 6-phosphate(2-) <=> N-acetyl-D-glucosamine 6-phosphate(2-) in the cytosol. N-acetylmannosamine 6-phosphate epimerase (EC 5.1.3.9), encoded by WP_002517172.1 or HMPREF9593_RS01195 or WP_002516270.1 or HMPREF9593_RS04555.
- N-acetyl-D-glucosamine 6-phosphate(2-) + Water => Acetate + D-Glucosamine 6-phosphate in the cytosol. N-Acetylglucosamine-6-Phosphate Deacetylase (EC 3.5.1.25), encoded by HMPREF9593_RS00355 or WP_002516723.1.
- D-Glucosamine 6-phosphate + Water => D-Fructose 6-phosphate + Ammonium in the cytosol. Glucosamine-6-Phosphate Deaminase (EC 3.5.99.6), encoded by HMPREF9593_RS00395 or WP_002513215.1.
- D-Fructose 6-phosphate + L-glutamine => D-Glucosamine 6-phosphate + L-glutamate in the cytosol. Glutamine-Fructose-6-Phosphate Transaminase (EC 2.6.1.16), encoded by 765095.3.1705.peg.
- N-acetyl-D-mannosamine + hydrogenphosphate <=> N-acetyl-D-mannosamine 6-phosphate(2-) + Water in the cytosol. N-Acetyl-D-mannosamine 6-phosphate hydrolase, encoded by WP_032497236.1.
- UDP-N-acetyl-alpha-D-glucosamine(2-) <=> UDP-N-acetyl-D-galactosamine(2-) in the cytosol. UDP-N-Acetylglucosamine 4-Epimerase (EC 5.1.3.7), encoded by HMPREF9593_RS02305.
- Phosphoenolpyruvate + UDP-N-acetyl-alpha-D-glucosamine(2-) <=> hydrogenphosphate + UDP-N-acetyl-3-O-(1-carboxyvinyl)-D-glucosamine in the cytosol. UDP-N-acetylglucosamine 1-carboxyvinyltransferase (EC 2.5.1.7), encoded by WP_002516796.1 or HMPREF9593_RS04985.

Genes: WP_002516822.1, HMPREF9593_RS00355, WP_002516723.1, HMPREF9593_RS10985, HMPREF9593_RS03815, HMPREF9593_RS10200, WP_002519248.1, WP_002517172.1, HMPREF9593_RS01195, WP_002516270.1, HMPREF9593_RS04555, HMPREF9593_RS02220, WP_032497236.1, WP_032500277.1, HMPREF9593_RS03810, HMPREF9593_RS02305, HMPREF9593_RS00395, WP_002513215.1, 765095.3.1705.peg, HMPREF9593_RS01890, WP_002516796.1, HMPREF9593_RS04985, 765095.3.1034_5_4.peg, 765095.3.2417_5_4.peg

Subsystem: Aminosugar metabolism